AGORA2 Escherichia coli EC1865: Peptide metabolism
Organism: Escherichia coli EC1865
18 reactions and 10 genes.

1. Hydrolysis of L-alanyl-L-aspartate (ALAASP1c), EC 3.4.11.23
   L-alanyl-L-aspartate + Water <-> L-alanine + L-aspartate  (cytosol)
   Genes: (BD95_RS02750 or WP_001018204.1) or BD95_RS29320 or BD95_RS18470 or BD95_RS07090 or BD95_RS03400 or BD95_RS06555 or (BD95_RS19425 or WP_000133582.1) or (BD95_RS29530 or BD95_RS06555)

2. Hydrolysis of L-alanyl-L-glutamine (ALAGLN1c), EC 3.4.11.23
   L-alanyl-L-glutamine + Water <-> L-alanine + L-glutamine  (cytosol)
   Genes: (WP_001018204.1 or BD95_RS02750) or BD95_RS29320 or BD95_RS18470 or BD95_RS07090 or BD95_RS03400 or BD95_RS06555 or (BD95_RS19425 or WP_000133582.1) or (BD95_RS06555 or BD95_RS29530)

3. Hydrolysis of L-alanyl-L-glutamate (ALAGLU1c), EC 3.4.11.23
   L-alanyl-L-glutamate + Water <-> L-alanine + L-glutamate  (cytosol)
   Genes: (BD95_RS02750 or WP_001018204.1) or BD95_RS29320 or BD95_RS18470 or BD95_RS07090 or BD95_RS03400 or BD95_RS06555 or (WP_000133582.1 or BD95_RS19425) or (BD95_RS06555 or BD95_RS29530)

4. Hydrolysis of L-alanylglycine (ALAGLY1c), EC 3.4.11.23
   L-alanylglycine + Water <-> L-alanine + Glycine  (cytosol)
   Genes: (WP_001018204.1 or BD95_RS02750) or BD95_RS29320 or BD95_RS18470 or BD95_RS07090 or BD95_RS03400 or BD95_RS06555 or (WP_000133582.1 or BD95_RS19425) or (BD95_RS29530 or BD95_RS06555)

5. Hydrolysis of L-alanyl-L-histidine (ALAHIS1c), EC 3.4.11.23
   L-alanyl-L-histidine + Water <-> L-alanine + L-histidine  (cytosol)
   Genes: (BD95_RS02750 or WP_001018204.1) or BD95_RS29320 or BD95_RS18470 or BD95_RS07090 or BD95_RS03400 or BD95_RS06555 or (WP_000133582.1 or BD95_RS19425) or (BD95_RS29530 or BD95_RS06555)

6. Hydrolysis of L-alanyl-L-leucine (ALALEU1c), EC 3.4.11.23
   L-alanyl-L-leucine + Water <-> L-alanine + L-leucine  (cytosol)
   Genes: (BD95_RS02750 or WP_001018204.1) or BD95_RS29320 or BD95_RS18470 or BD95_RS07090 or BD95_RS03400 or BD95_RS06555 or (WP_000133582.1 or BD95_RS19425) or (BD95_RS29530 or BD95_RS06555)

7. Hydrolysis of L-alanyl-L-threonine (ALATHR1c), EC 3.4.11.23
   L-alanyl-L-threonine + Water <-> L-alanine + L-threonine  (cytosol)
   Genes: (BD95_RS02750 or WP_001018204.1) or BD95_RS29320 or BD95_RS18470 or BD95_RS07090 or BD95_RS03400 or BD95_RS06555 or (WP_000133582.1 or BD95_RS19425) or (BD95_RS29530 or BD95_RS06555)

8. Hydrolysis of L-methionyl-L-alanine (METALA1c), EC 3.4.11.23
   Water + L-methionyl-L-alanine <-> L-alanine + L-methionine  (cytosol)
   Genes: (WP_001018204.1 or BD95_RS02750) or BD95_RS29320 or BD95_RS18470 or BD95_RS07090 or BD95_RS03400 or BD95_RS06555 or (WP_000133582.1 or BD95_RS19425) or (BD95_RS29530 or BD95_RS06555)

9. Hydrolysis of Glycyl-L-methionine (GLYMET1c), EC 3.4.11.23
   Glycyl-L-methionine + Water <-> Glycine + L-methionine  (cytosol)
   Genes: (WP_001018204.1 or BD95_RS02750) or BD95_RS29320 or BD95_RS18470 or BD95_RS07090 or BD95_RS03400 or BD95_RS06555 or (BD95_RS19425 or WP_000133582.1) or (BD95_RS06555 or BD95_RS29530)

10. Hydrolysis of Glycyl-L-asparagine (GLYASN1c), EC 3.4.11.23
   Glycyl-L-asparagine + Water <-> L-asparagine + Glycine  (cytosol)
   Genes: (BD95_RS02750 or WP_001018204.1) or BD95_RS29320 or BD95_RS18470 or BD95_RS07090 or BD95_RS03400 or BD95_RS06555 or (WP_000133582.1 or BD95_RS19425) or (BD95_RS29530 or BD95_RS06555)

11. Hydrolysis of Glycyl-L-aspartate (GLYASP1c), EC 3.4.11.23
   Glycyl-L-aspartate + Water <-> L-aspartate + Glycine  (cytosol)
   Genes: (BD95_RS02750 or WP_001018204.1) or BD95_RS29320 or BD95_RS18470 or BD95_RS07090 or BD95_RS03400 or BD95_RS06555 or (WP_000133582.1 or BD95_RS19425) or (BD95_RS29530 or BD95_RS06555)

12. Hydrolysis of Glycyl-L-glutamine (GLYGLN1c), EC 3.4.11.23
   Glycyl-L-glutamine + Water <-> L-glutamine + Glycine  (cytosol)
   Genes: (BD95_RS02750 or WP_001018204.1) or BD95_RS29320 or BD95_RS18470 or BD95_RS07090 or BD95_RS03400 or BD95_RS06555 or (WP_000133582.1 or BD95_RS19425) or (BD95_RS29530 or BD95_RS06555)

13. Hydrolysis of Glycyl-L-glutamate (GLYGLU1c), EC 3.4.11.23
   Glycyl-L-glutamate + Water <-> L-glutamate + Glycine  (cytosol)
   Genes: (BD95_RS02750 or WP_001018204.1) or BD95_RS29320 or BD95_RS18470 or BD95_RS07090 or BD95_RS03400 or BD95_RS06555 or (BD95_RS19425 or WP_000133582.1) or (BD95_RS29530 or BD95_RS06555)

14. Hydrolysis of Glycylleucine (GLYLEUHYDROc), EC 3.4.11.2
   Glycylleucine + Water <-> Glycine + L-leucine  (cytosol)
   Genes: (WP_001018204.1 or BD95_RS02750) or BD95_RS29320 or BD95_RS18470 or BD95_RS07090 or BD95_RS03400 or BD95_RS06555 or (BD95_RS19425 or WP_000133582.1) or (BD95_RS29530 or BD95_RS06555)

15. Hydrolysis of Glycylphenylalanine (GLYPHEHYc), EC 3.4.11.2
   Glycylphenylalanine + Water <-> Glycine + L-phenylalanine  (cytosol)
   Genes: (WP_001018204.1 or BD95_RS02750) or BD95_RS29320 or BD95_RS18470 or BD95_RS07090 or BD95_RS03400 or BD95_RS06555 or (WP_000133582.1 or BD95_RS19425) or (BD95_RS29530 or BD95_RS06555)

16. Hydrolysis of Prolylglycine (GLYPROPRO1c), EC 3.4.13.18
   Glycylproline + Water <-> Glycine + L-proline  (cytosol)
   Genes: (WP_001018204.1 or BD95_RS02750) or BD95_RS29320 or BD95_RS18470 or BD95_RS07090 or BD95_RS03400 or BD95_RS06555 or (BD95_RS19425 or WP_000133582.1) or (BD95_RS06555 or BD95_RS29530)

17. Hydrolysis of Glycyl-L-tyrosine (GLYTYR1c), EC 3.4.11.23
   Glycyl-L-tyrosine + Water <-> Glycine + L-tyrosine  (cytosol)
   Genes: (BD95_RS02750 or WP_001018204.1) or BD95_RS29320 or BD95_RS18470 or BD95_RS07090 or BD95_RS03400 or BD95_RS06555 or (BD95_RS19425 or WP_000133582.1) or (BD95_RS29530 or BD95_RS06555)

18. Gly-Cys aminopeptidase (AMPTASEGC)
   Gly-Cys + Water -> L-cysteine + Glycine  (cytosol)
   Genes: (WP_001018204.1 or BD95_RS02750) or BD95_RS29320 or BD95_RS18470 or BD95_RS07090 or BD95_RS03400 or BD95_RS06555 or (BD95_RS19425 or WP_000133582.1) or (BD95_RS29530 or BD95_RS06555)